One subsystem of Path2Models BMID000000141037, a genome-scale metabolic model of Acidothermus cellulolyticus (strain ATCC 43068 / 11B): 25 reactions and 26 genes.
The model assigns no subsystems; reactions are grouped by the KEGG pathway of their KEGG reaction, so a group may be only a fragment of its pathway. Arrows are two-way because the pipeline did not curate directions.

- fumarate(2-) <-> maleate(2-) in the intracellular. Maleate cis-trans-isomerase (EC 5.2.1.1), encoded by Acel_1639 or MetaCyc_GIXW_1676_MONOMER.
- H2O + maleamate <-> maleate(2-) + NH4(+) in the intracellular. maleamate amidohydrolase (EC 3.5.1.107), no gene assigned.
- H2O + nicotinamide <-> NH4(+) + nicotinate in the intracellular. Nicotinamide amidohydrolase (EC 3.5.1.19), encoded by Acel_1717 or MetaCyc_GIXW_1638_MONOMER.
- H(+) + nicotinate + 5-phosphoribosyl diphosphate <-> diphosphate(3-) + nicotinate beta-D-ribonucleotide in the intracellular. Nicotinate D-ribonucleotide:diphosphate phosphoribosyltransferase (EC 2.4.2.11), encoded by Acel_1692 or MetaCyc_GIXW_1732_MONOMER.
- 2 H(+) + 5-phosphoribosyl diphosphate + quinolinate(2-) <-> diphosphate(3-) + CO(2) + nicotinate beta-D-ribonucleotide in the intracellular. Nicotinate-nucleotide:pyrophosphate phosphoribosyltransferase (carboxylating) (EC 2.4.2.19), encoded by Acel_0214 or MetaCyc_GIXW_222_MONOMER.
- H(+) + nicotinate beta-D-ribonucleotide + ATP <-> diphosphate(3-) + deamido-NAD(2-) in the intracellular. ATP:nicotinamide-nucleotide adenylyltransferase (EC 2.7.7.1, 2.7.7.18), encoded by Acel_0762 or MetaCyc_GIXW_778_MONOMER.
- H2O + ATP + deamido-NAD(2-) + L-glutamine zwitterion <-> H(+) + diphosphate(3-) + AMP + NAD(+) + L-glutamate in the intracellular. Deamido-NAD+:L-glutamine amido-ligase (AMP-forming) (EC 6.3.1.5, 6.3.5.1), encoded by Acel_0918 or MetaCyc_GIXW_941_MONOMER.
- H(+) + ATP + beta-nicotinamide D-ribonucleotide <-> diphosphate(3-) + NAD(+) in the intracellular. ATP:nicotinamide-nucleotide adenylyltransferase (EC 2.7.7.1, 2.7.7.18), encoded by Acel_0762.
- H(+) + NADP(+) + ADP <-> ATP + NAD(+) in the intracellular. ATP:NAD+ 2'-phosphotransferase (EC 2.7.1.23), encoded by Acel_1246 or Acel_2020 or Acel_2021 or Acel_2022 or MetaCyc_GIXW_1273_MONOMER.
- NADPH + NAD(+) <-> NADH(2-) + NADP(+) in the intracellular. NADPH:NAD+ oxidoreductase (EC 1.6.1.1, 1.6.1.2), encoded by Acel_2020 or Acel_2021 or Acel_2022 or Acel_1246 or MetaCyc_GIXW_2069_MONOMER or MetaCyc_GIXW_2071_MONOMER.
- H(+) + H(+) + NADH(2-) + Iminoaspartate <-> L-aspartate(1-) + NAD(+) in the intracellular. L-aspartate:NAD+ oxidoreductase (deaminating) (EC 1.4.1.21), encoded by Acel_0213.
- H(+) + hydrogen peroxide + Iminoaspartate <-> dioxygen + L-aspartate(1-) in the intracellular. L-aspartate:oxygen oxidoreductase (EC 1.4.3.16), encoded by Acel_0213 or MetaCyc_GIXW_221_MONOMER.
- H(+) + H(+) + Iminoaspartate + NADPH <-> L-aspartate(1-) + NADP(+) in the intracellular. L-aspartate:NADP+ oxidoreductase (deaminating) (EC 1.4.1.21), encoded by Acel_0213.
- H2O + NADP(+) <-> NAD(+) + phosphate in the intracellular. NADP+ 2'-phosphohydrolase (EC 3.1.3.-), no gene assigned.
- H(+) + diphosphate(3-) + AMP + NAD(+) <-> NH4(+) + ATP + deamido-NAD(2-) in the intracellular. deamido-NAD+:ammonia ligase (AMP-forming) (EC 6.3.1.5, 6.3.5.1), encoded by Acel_0918 or MetaCyc_GIXW_941_MONOMER.
- H2O + beta-nicotinamide D-ribonucleotide <-> NH4(+) + nicotinate beta-D-ribonucleotide in the intracellular. Nicotinamide-D-ribonucleotide amidohydrolase (EC 3.5.1.42), encoded by MetaCyc_GIXW_1531_MONOMER.
- H2O + NAD(+) <-> 2 H(+) + AMP + beta-nicotinamide D-ribonucleotide in the intracellular. NAD+ phosphohydrolase (EC 3.6.1.22, 3.6.1.9, 6.5.1.2), encoded by MetaCyc_GIXW_1452_MONOMER.
- H2O + beta-nicotinamide D-ribonucleotide <-> beta-nicotinamide D-riboside + phosphate in the intracellular. Nicotinamide ribonucleotide phosphohydrolase (EC 3.1.3.5), no gene assigned.
- H2O + beta-nicotinamide D-ribonucleotide <-> H(+) + nicotinamide + D-ribose 5-phosphate in the intracellular. Nicotinamide D-ribonucleotide phosphoribohydrolase (EC 3.2.2.14), no gene assigned.
- H2O + NAD(+) <-> H(+) + nicotinamide + ADP-D-ribose in the intracellular. NAD nucleosidase, mitochondrial (EC 3.2.2.5, 3.2.2.6, 3.5.1.-), no gene assigned.
- 2 H(+) + 2 NADH(2-) + dioxygen + 4-(6-hydroxypyridin-3-yl)-4-oxobutanoate <-> 4-oxobutanoate + H2O + 2 NAD(+) + pyridine-2,5-diol in the intracellular. 6-hydroxy-3-succinoylpyridine hydrolase (EC 1.14.13.163, 3.7.1.-), no gene assigned.
- H(+) + N-formylmaleamate <-> dioxygen + pyridine-2,5-diol in the intracellular. 2,5-dihydroxypyridine:oxygen 5,6-oxidoreductase (EC 1.13.11.9), no gene assigned.
- Iminoaspartate + glycerone phosphate <-> 2 H2O + quinolinate(2-) + phosphate in the intracellular. glycerone phosphate:iminosuccinate alkyltransferase (cyclizing) (EC 2.5.1.72), encoded by Acel_1145 or MetaCyc_GIXW_1170_MONOMER.
- pyruvate + propionate <-> (2R,3S)-2,3-dimethylmalate in the intracellular. 2,3-Dimethylmalate pyruvate-lyase (EC 4.1.3.32), encoded by MetaCyc_GIXW_1696_MONOMER.
- H2O + N-formylmaleamate <-> H(+) + formate + maleamate in the intracellular. N-formylmaleamic acid amidohydrolase (EC 3.5.1.106), no gene assigned.

Genes: Acel_1639, MetaCyc_GIXW_1676_MONOMER, Acel_0213, MetaCyc_GIXW_221_MONOMER, Acel_1145, MetaCyc_GIXW_1170_MONOMER, Acel_0214, MetaCyc_GIXW_222_MONOMER, Acel_0762, MetaCyc_GIXW_778_MONOMER, Acel_0918, MetaCyc_GIXW_941_MONOMER, Acel_1692, MetaCyc_GIXW_1732_MONOMER, Acel_1717, MetaCyc_GIXW_1638_MONOMER, Acel_1246, Acel_2020, Acel_2021, Acel_2022, MetaCyc_GIXW_1273_MONOMER, MetaCyc_GIXW_2069_MONOMER, MetaCyc_GIXW_2071_MONOMER, MetaCyc_GIXW_1452_MONOMER, MetaCyc_GIXW_1696_MONOMER, MetaCyc_GIXW_1531_MONOMER

Subsystem: Nicotinate and nicotinamide metabolism